De Novo Triacylglycerol Biosynthesis TG(16:1(9Z)/18:1(11Z)/22:2(13Z,16Z)) (SMP0065537, PW066547)

Organism: Mus musculus
Category: Metabolic

Reactions:
1. NADH + Dihydroxyacetone phosphate + Hydrogen Ion => NAD + Glycerol 3-phosphate; enzyme: Glycerol-3-phosphate dehydrogenase [NAD(+)], cytoplasmic (Gpd1)
2. Palmitoleyl-CoA + Glycerol 3-phosphate => Coenzyme A + LPA(16:1(9Z)/0:0); enzyme: Glycerol-3-phosphate acyltransferase 1, mitochondrial (Gpam)
3. Transport: LPA(16:1(9Z)/0:0) [Mitochondrial Outer Membrane] => LPA(16:1(9Z)/0:0) [Endoplasmic Reticulum Membrane]
4. LPA(16:1(9Z)/0:0) + cis-Vaccenoyl-CoA => Coenzyme A + PA(16:1(9Z)/18:1(11Z)); enzyme: 1-acyl-sn-glycerol-3-phosphate acyltransferase beta (Agpat2)
5. PA(16:1(9Z)/18:1(11Z)) + Water => DG(16:1(9Z)/18:1(11Z)/0:0) + Phosphate; enzyme: Phosphatidate phosphatase LPIN1 (Lpin1)
6. DG(16:1(9Z)/18:1(11Z)/0:0) + Docosadienoyl-CoA => Coenzyme A + TG(16:1(9Z)/18:1(11Z)/22:2(13Z,16Z)); enzyme: Diacylglycerol O-acyltransferase 1 (Dgat1)

Linked pathways:
Glycolysis via Dihydroxyacetone phosphate

Proteins:
Diacylglycerol O-acyltransferase 1 (Dgat1, Q9Z2A7); Glycerol-3-phosphate acyltransferase 1, mitochondrial (Gpam, Q61586); Phosphatidate phosphatase LPIN1 (Lpin1, Q91ZP3); 1-acyl-sn-glycerol-3-phosphate acyltransferase beta (Agpat2, Q8K3K7); Glycerol-3-phosphate dehydrogenase [NAD(+)], cytoplasmic (Gpd1, P13707)

Metabolites:
Coenzyme A; DG(16:1(9Z)/18:1(11Z)/0:0); Dihydroxyacetone phosphate; Docosadienoyl-CoA; Glycerol 3-phosphate; Hydrogen Ion; LPA(16:1(9Z)/0:0); NAD; NADH; PA(16:1(9Z)/18:1(11Z)); Palmitoleyl-CoA; Phosphate; TG(16:1(9Z)/18:1(11Z)/22:2(13Z,16Z)); Water; cis-Vaccenoyl-CoA

Summary:
A triglyceride (TG, triacylglycerol, TAG, or triacylglyceride) is an ester derived from glycerol and three fatty acids. Triglycerides are the main constituents of body fat in humans and other animals, as well as vegetable fat. They are also present in the blood to enable the bidirectional transference of adipose fat and blood glucose from the liver, and are a major component of human skin oils (Wikipedia). De novo biosynthesis of triglycerides is also known as the phosphatidic acid pathway, and it is mainly associated with the liver and adipose tissue. All membrane-localized enzymes are coloured dark green in the image. First, dihydroxyacetone phosphate (or glycerone phosphate) from glycolysis is used by the cytosolic enzyme glycerol-3-phosphate dehydrogenase [NAD(+)] to synthesize sn-glycerol 3-phosphate. Second, the mitochondrial outer membrane enzyme glycerol-3-phosphate acyltransferase esterifies an acyl-group to the sn-1 position of sn-glycerol 3-phosphate to form 1-acyl-sn-glycerol 3-phosphate (lysophosphatidic acid or LPA). The next three steps are localized to the endoplasmic reticulum membrane. The enzyme 1-acyl-sn-glycerol-3-phosphate acyltransferase converts LPA into phosphatidic acid (1,2-diacyl-sn-glycerol 3-phosphate) by esterifying an acyl-group to the sn-2 position of the glycerol backbone. Next, magnesium-dependent phosphatidate phosphatase catalyzes the conversion of phosphatidic acid into diacylglycerol. Last, the enzyme diacylglycerol O-acyltransferase synthesizes triacylglycerol from diacylglycerol and a fatty acyl-CoA.